A KEGG organism pathway
Organism: Massilia sp. NR 4-1 (Prokaryotes > Bacteria > Betaproteobacteria > Massilia)
Projected from a reference pathway through KEGG orthologs, so not all of it need apply to this organism.

[Reactions]
L-Glutamate => L-Glutamyl 5-phosphate. ATP + L-Glutamate <=> ADP + L-Glutamyl 5-phosphate (R00239, EC 2.7.2.11). Catalysed by glutamate 5-kinase: ACZ75_13440.
L-Glutamyl 5-phosphate => L-Glutamate 5-semialdehyde. L-Glutamate 5-semialdehyde + Orthophosphate + NADP+ <=> L-Glutamyl 5-phosphate + NADPH + H+ (R03313, EC 1.2.1.41). Catalysed by glutamate-5-semialdehyde dehydrogenase: ACZ75_21520.

This pathway is Carbapenem biosynthesis - Massilia sp. NR 4-1.
KEGG pathway mnr00332
Class: Metabolism > Biosynthesis of other secondary metabolites
